Pathway: Nitrogen metabolism - Myroides sp. ZB35
KEGG pathway myz00910
Organism: Myroides sp. ZB35 (Prokaryotes > Bacteria > Bacteroidota > Myroides)
Genes are placed on KEGG's reference pathway by orthology. The organism may not use every step.
Only part of this genome's gene assignments is listed here.
Class: Metabolism > Energy metabolism

Reactions
  Nitrite => Nitric oxide. Nitric oxide + H2O + Ferricytochrome c <=> Nitrite + Ferrocytochrome c + H+ (R00783, EC 1.7.2.1). Catalysed by nitrite reductase (NO-forming): BK054_01865.
  Nitrite => Nitric oxide. Nitric oxide + H2O + Oxidized azurin <=> Nitrite + Reduced azurin + H+ (R00785, EC 1.7.2.1). Catalysed by nitrite reductase (NO-forming): BK054_01865.
  Nitric oxide => Nitrous oxide. 2 Nitric oxide + 2 Ferrocytochrome c + 2 H+ <=> Nitrous oxide + 2 Ferricytochrome c + H2O (R00294, EC 1.7.2.5). Catalysed by nitric oxide reductase subunit B: BK054_01895.
  Ammonia => L-Glutamine. ATP + L-Glutamate + Ammonia <=> ADP + Orthophosphate + L-Glutamine (R00253, EC 6.3.1.2). Catalysed by glutamine synthetase: BK054_13625.
  CO2 => HCO3-. HCO3- + H+ <=> CO2 + H2O (R10092, EC 4.2.1.1). Catalysed by carbonic anhydrase: BK054_11200, BK054_11205, BK054_12730.
  2-Nitropropane => Nitrite. Ethylnitronate + Oxygen + Reduced FMN <=> Acetaldehyde + Nitrite + FMN + H2O (R00025, EC 1.13.12.16). Catalysed by nitronate monooxygenase: BK054_14165, BK054_15200.
